L-histidine biosynthesis in Phaeodactylum tricornutum
Subsystem of 16bestgem Phaeodactylum tricornutum, a genome-scale metabolic model of Phaeodactylum tricornutum. It holds 7 reactions and 8 genes.

1. 1-(5-Phospho-D-ribosyl)-ATP:pyrophosphate phosphoribosyl-transferase
   1-(5-phospho-β-D-ribosyl)-ATP + diphosphate <=> ATP + 5-phospho-α-D-ribose 1-diphosphate  (cytosol)
   Genes: PHATRDRAFT_10025

2. 5-Amino-2-oxopentanoate:2-oxoglutarate aminotransferase
   L-histidinol phosphate + 2-oxoglutarate <=> 3-(imidazol-4-yl)-2-oxopropyl phosphate + L-glutamate  (cytosol)
   Genes: PHATRDRAFT_38891

3. Phosphoribosyl-ATP pyrophosphohydrolase
   1-(5-phospho-β-D-ribosyl)-ATP + H2O => 1-(5-phospho-β-D-ribosyl)-AMP + diphosphate + H+  (cytosol)
   Genes: PHATR_3140

4. 1-(5-phospho-D-ribosyl)-AMP 1,6-hydrolase
   1-(5-phospho-β-D-ribosyl)-AMP + H2O => 1-(5-phospho-β-D-ribosyl)-5-[(5-phosphoribosylamino)methylideneamino]imidazole-4-carboxamide  (cytosol)
   Genes: PHATR_3140

5. N-(5'-Phospho-D-ribosylformimino)-5-amino-1-
   1-(5-phospho-β-D-ribosyl)-5-[(5-phosphoribosylamino)methylideneamino]imidazole-4-carboxamide => phosphoribulosylformimino-AICAR-phosphate  (cytosol)
   Genes: (PHATRDRAFT_50453) or (PHATRDRAFT_38891)

6. Imidazole-glycerol-3-phosphate synthase
   phosphoribulosylformimino-AICAR-phosphate + L-glutamine => H+ + L-glutamate + D-erythro-1-(imidazol-4-yl)-glycerol 3-phosphate + 5-amino-1-(5-phospho-D-ribosyl)imidazole-4-carboxamide  (cytosol)
   Genes: (PHATRDRAFT_50453) or (PHATRDRAFT_19324)

7. D-erythro-1-(Imidazol-4-yl)glycerol 3-phosphate hydro-lyase
   D-erythro-1-(imidazol-4-yl)-glycerol 3-phosphate => 3-(imidazol-4-yl)-2-oxopropyl phosphate + H2O  (cytosol)
   Genes: (PHATRDRAFT_12810 and PHATRDRAFT_32916 and PHATRDRAFT_12888) or (PHATRDRAFT_12810 and PHATRDRAFT_12888)

Genes: PHATRDRAFT_10025, PHATRDRAFT_50453, PHATRDRAFT_19324, PHATRDRAFT_38891, PHATR_3140, PHATRDRAFT_12810, PHATRDRAFT_32916, PHATRDRAFT_12888